A KEGG organism pathway
Organism: Achromobacter insolitus (Prokaryotes > Bacteria > Betaproteobacteria > Achromobacter) (part 3 of 3)
Genes are placed on KEGG's reference pathway by orthology. The organism may not use every step.

[Further reactions]
1,2-Diacyl-sn-glycerol <=> Phosphatidate. ATP + 1,2-Diacyl-sn-glycerol <=> ADP + Phosphatidate (R02240, EC 2.7.1.107). Catalysed by diacylglycerol kinase (ATP): BUW96_16405.
Phosphatidylethanolamine <=> 1,2-Diacyl-sn-glycerol. Phosphatidylethanolamine + H2O <=> 1,2-Diacyl-sn-glycerol + Ethanolamine phosphate (R02052, EC 3.1.4.3). Catalysed by phospholipase C: BUW96_00720, BUW96_03445, BUW96_18875, BUW96_19930.
Phosphatidylethanolamine <=> Phosphatidyl-N-methylethanolamine. S-Adenosyl-L-methionine + Phosphatidylethanolamine <=> S-Adenosyl-L-homocysteine + Phosphatidyl-N-methylethanolamine (R02056, EC 2.1.1.17). Catalysed by phosphatidylethanolamine/phosphatidyl-N-methylethanolamine N-methyltransferase: BUW96_05690.
Phosphatidyl-N-methylethanolamine <=> Phosphatidyl-N-dimethylethanolamine. S-Adenosyl-L-methionine + Phosphatidyl-N-methylethanolamine <=> S-Adenosyl-L-homocysteine + Phosphatidyl-N-dimethylethanolamine (R03424, EC 2.1.1.71). Catalysed by phosphatidylethanolamine/phosphatidyl-N-methylethanolamine N-methyltransferase: BUW96_05690.
Phosphatidyl-N-dimethylethanolamine <=> Phosphatidylcholine. S-Adenosyl-L-methionine + Phosphatidyl-N-dimethylethanolamine <=> S-Adenosyl-L-homocysteine + Phosphatidylcholine (R01320, EC 2.1.1.71). Catalysed by phosphatidylethanolamine/phosphatidyl-N-methylethanolamine N-methyltransferase: BUW96_05690.
ADP <=> ATP. ATP + NDP <=> ADP + Nucleoside triphosphate (R00331, EC 2.7.4.6). Catalysed by nucleoside-diphosphate kinase: BUW96_01215.
L-Ornithine <=> L-Glutamate 5-semialdehyde. L-Ornithine + 2-Oxoglutarate <=> L-Glutamate 5-semialdehyde + L-Glutamate (R00667, EC 2.6.1.13). Catalysed by ornithine--oxo-acid transaminase: BUW96_06355.
L-Glutamate 5-semialdehyde <=> L-Glutamyl 5-phosphate. L-Glutamate 5-semialdehyde + Orthophosphate + NADP+ <=> L-Glutamyl 5-phosphate + NADPH + H+ (R03313, EC 1.2.1.41). Catalysed by glutamate-5-semialdehyde dehydrogenase: BUW96_13085.
N-Acetyl-L-glutamate 5-semialdehyde <=> N-Acetyl-L-glutamate 5-phosphate. N-Acetyl-L-glutamate 5-semialdehyde + Orthophosphate + NADP+ <=> N-Acetyl-L-glutamate 5-phosphate + NADPH + H+ (R03443, EC 1.2.1.38). Catalysed by N-acetyl-gamma-glutamyl-phosphate reductase: BUW96_05300, BUW96_22495.
S-Adenosylmethioninamine + Putrescine <=> Spermidine. S-Adenosylmethioninamine + Putrescine <=> 5'-Methylthioadenosine + Spermidine (R01920, EC 2.5.1.16). Catalysed by spermidine synthase: BUW96_01825, BUW96_05980, BUW96_11170, BUW96_27025.
L-Ornithine <=> L-Proline. L-Ornithine <=> L-Proline + Ammonia (R00671, EC 4.3.1.12). Catalysed by ornithine cyclodeaminase: BUW96_27095.
sn-Glycerol 3-phosphate <=> Glycerone phosphate. sn-Glycerol 3-phosphate + NAD+ <=> Glycerone phosphate + NADH + H+ (R00842, EC 1.1.1.94). Catalysed by glycerol-3-phosphate dehydrogenase (NAD(P)+): BUW96_23725.
sn-Glycerol 3-phosphate <=> Glycerone phosphate. sn-Glycerol 3-phosphate + NADP+ <=> Glycerone phosphate + NADPH + H+ (R00844, EC 1.1.1.94). Catalysed by glycerol-3-phosphate dehydrogenase (NAD(P)+): BUW96_23725.
sn-Glycerol 3-phosphate <=> 1-Acyl-sn-glycerol 3-phosphate. Acyl phosphate + sn-Glycerol 3-phosphate <=> 1-Acyl-sn-glycerol 3-phosphate + Orthophosphate (R12241, EC 2.3.1.275). Catalysed by acyl phosphate:glycerol-3-phosphate acyltransferase: BUW96_07050.
D-Ribulose 5-phosphate <=> D-Xylulose 5-phosphate (R01529, EC 5.1.3.1). Catalysed by ribulose-phosphate 3-epimerase: BUW96_27485.
2-Polyprenyl-6-methoxyphenol <=> 2-Polyprenyl-6-methoxy-1,4-benzoquinone. 2-Polyprenyl-6-methoxyphenol + Oxygen <=> 2-Polyprenyl-6-methoxy-1,4-benzoquinone + H2O (R08773, EC 1.14.13.-). Catalysed by 2-octaprenyl-6-methoxyphenol hydroxylase: BUW96_20745.
2-Polyprenyl-6-methoxy-1,4-benzoquinone <=> 2-Polyprenyl-3-methyl-6-methoxy-1,4-benzoquinone. 2-Polyprenyl-6-methoxy-1,4-benzoquinone + S-Adenosyl-L-methionine <=> 2-Polyprenyl-3-methyl-6-methoxy-1,4-benzoquinone + S-Adenosyl-L-homocysteine (R08774). Catalysed by demethylmenaquinone methyltransferase / 2-methoxy-6-polyprenyl-1,4-benzoquinol methylase: BUW96_28125.
2-Polyprenyl-3-methyl-6-methoxy-1,4-benzoquinone <=> 2-Polyprenyl-3-methyl-5-hydroxy-6-methoxy-1,4-benzoquinone. 2-Polyprenyl-3-methyl-6-methoxy-1,4-benzoquinone + Reduced acceptor + Oxygen <=> 2-Polyprenyl-3-methyl-5-hydroxy-6-methoxy-1,4-benzoquinone + Acceptor + H2O (R08775, EC 1.14.13.-). Catalysed by 3-demethoxyubiquinol 3-hydroxylase: BUW96_16795.
D-Fructose 1,6-bisphosphate <=> Glycerone phosphate + D-Glyceraldehyde 3-phosphate (R01068, EC 4.1.2.13). Catalysed by fructose-bisphosphate aldolase, class II: BUW96_14120.
D-Glyceraldehyde 3-phosphate <=> 3-Phospho-D-glyceroyl phosphate. D-Glyceraldehyde 3-phosphate + Orthophosphate + NAD+ <=> 3-Phospho-D-glyceroyl phosphate + NADH + H+ (R01061, EC 1.2.1.12). Catalysed by glyceraldehyde 3-phosphate dehydrogenase (phosphorylating): BUW96_14370.
D-Glyceraldehyde 3-phosphate + D-Fructose 6-phosphate <=> D-Erythrose 4-phosphate + D-Xylulose 5-phosphate. D-Fructose 6-phosphate + D-Glyceraldehyde 3-phosphate <=> D-Erythrose 4-phosphate + D-Xylulose 5-phosphate (R01067, EC 2.2.1.1). Catalysed by transketolase: BUW96_13275, BUW96_13280, BUW96_14375.
D-Glyceraldehyde 3-phosphate + Sedoheptulose 7-phosphate <=> D-Xylulose 5-phosphate + D-Ribose 5-phosphate. Sedoheptulose 7-phosphate + D-Glyceraldehyde 3-phosphate <=> D-Ribose 5-phosphate + D-Xylulose 5-phosphate (R01641, EC 2.2.1.1). Catalysed by transketolase: BUW96_13275, BUW96_13280, BUW96_14375.
D-Ribose 5-phosphate <=> 5-Phospho-alpha-D-ribose 1-diphosphate. ATP + D-Ribose 5-phosphate <=> AMP + 5-Phospho-alpha-D-ribose 1-diphosphate (R01049, EC 2.7.6.1). Catalysed by ribose-phosphate pyrophosphokinase: BUW96_15695, BUW96_16640.
D-Ribose 5-phosphate <=> D-Ribulose 5-phosphate (R01056, EC 5.3.1.6). Catalysed by ribose 5-phosphate isomerase A: BUW96_00710.
D-Glyceraldehyde 3-phosphate + Sedoheptulose 7-phosphate <=> D-Erythrose 4-phosphate + D-Fructose 6-phosphate. Sedoheptulose 7-phosphate + D-Glyceraldehyde 3-phosphate <=> D-Erythrose 4-phosphate + D-Fructose 6-phosphate (R08575, EC 2.2.1.2). Catalysed by transaldolase: BUW96_13775; transaldolase / glucose-6-phosphate isomerase: BUW96_12740.
D-Fructose 6-phosphate <=> D-Fructose 1,6-bisphosphate. D-Fructose 1,6-bisphosphate + H2O <=> D-Fructose 6-phosphate + Orthophosphate (R00762, EC 3.1.3.11). Catalysed by fructose-1,6-bisphosphatase I: BUW96_00225.
L-2-Aminoadipate <=> 2-Oxoadipate. L-2-Aminoadipate + 2-Oxoglutarate <=> 2-Oxoadipate + L-Glutamate (R01939, EC 2.6.1.39). Catalysed by 2-aminoadipate transaminase: BUW96_23865, BUW96_24920.
2-Oxoadipate <=> Glutaryl-CoA. 2-Oxoadipate + CoA + NAD+ <=> Glutaryl-CoA + CO2 + NADH + H+ (R01933, EC 1.2.1.-). Catalysed by dihydrolipoyl dehydrogenase: BUW96_03255, BUW96_03685, BUW96_06995, BUW96_13445, BUW96_18175, BUW96_28365; 2-oxoglutarate dehydrogenase E2 component (dihydrolipoamide succinyltransferase): BUW96_18180.
Glutaryl-CoA <=> Crotonoyl-CoA. Glutaryl-CoA + Electron-transferring flavoprotein <=> Crotonoyl-CoA + Reduced electron-transferring flavoprotein + CO2 (R02488, EC 1.3.8.6). Catalysed by glutaryl-CoA dehydrogenase: BUW96_13945.
Indole <=> L-Tryptophan. L-Serine + Indole <=> L-Tryptophan + H2O (R00674, EC 4.2.1.20). Catalysed by tryptophan synthase alpha chain: BUW96_15640, BUW96_18770; tryptophan synthase beta chain: BUW96_18775.
S-Adenosyl-L-methionine <=> S-Adenosylmethioninamine. S-Adenosyl-L-methionine + H+ <=> S-Adenosylmethioninamine + CO2 (R00178, EC 4.1.1.50). Catalysed by S-adenosylmethionine decarboxylase: BUW96_11150.
L-Arginine <=> Urea + L-Ornithine. L-Arginine + H2O <=> L-Ornithine + Urea (R00551, EC 3.5.3.1). Catalysed by arginase: BUW96_06360.
Urea <=> Urea-1-carboxylate. ATP + Urea + HCO3- <=> ADP + Orthophosphate + Urea-1-carboxylate (R00774, EC 6.3.4.6). Catalysed by urea/guanidine carboxylase: BUW96_14900.
Urea-1-carboxylate <=> CO2. Urea-1-carboxylate + H2O <=> 2 CO2 + 2 Ammonia (R00005, EC 3.5.1.54). Catalysed by allophanate hydrolase: BUW96_14905.
L-Arginine <=> Agmatine. L-Arginine <=> Agmatine + CO2 (R00566, EC 4.1.1.19). Catalysed by arginine decarboxylase: BUW96_16905, BUW96_29305.
Agmatine <=> Putrescine. Agmatine + H2O <=> Putrescine + Urea (R01157, EC 3.5.3.11). Catalysed by agmatinase: BUW96_05395, BUW96_13790, BUW96_14055.
Prephenate <=> 3-(4-Hydroxyphenyl)pyruvate. Prephenate + NAD+ <=> 3-(4-Hydroxyphenyl)pyruvate + CO2 + NADH + H+ (R01728, EC 1.3.1.12). Catalysed by prephenate dehydrogenase: BUW96_17805.
Isocitrate <=> Oxalosuccinate. Isocitrate + NADP+ <=> Oxalosuccinate + NADPH + H+ (R01899, EC 1.1.1.42). Catalysed by isocitrate dehydrogenase: BUW96_05465, BUW96_20320.
Oxalosuccinate <=> 2-Oxoglutarate. Oxalosuccinate <=> 2-Oxoglutarate + CO2 (R00268, EC 1.1.1.42). Catalysed by isocitrate dehydrogenase: BUW96_05465, BUW96_20320.
(S)-Malate <=> Fumarate. (S)-Malate <=> Fumarate + H2O (R01082, EC 4.2.1.2). Catalysed by fumarate hydratase, class I: BUW96_03290, BUW96_21270; fumarate hydratase, class II: BUW96_21125.
D-Glucose 1-phosphate <=> alpha-D-Glucose 6-phosphate (R00959, EC 5.4.2.2). Catalysed by phosphomannomutase / phosphoglucomutase: BUW96_11605, BUW96_16740.
alpha-D-Glucose 6-phosphate <=> beta-D-Glucose 6-phosphate (R02739, EC 5.3.1.9). Catalysed by glucose-6-phosphate isomerase: BUW96_11600, BUW96_12740, BUW96_16745.
alpha-D-Glucose 6-phosphate <=> beta-D-Fructose 6-phosphate (R02740, EC 5.3.1.9). Catalysed by glucose-6-phosphate isomerase: BUW96_11600, BUW96_12740, BUW96_16745.
alpha-D-Glucose 6-phosphate <=> D-Fructose 6-phosphate (R13199, EC 5.3.1.9). Catalysed by glucose-6-phosphate isomerase: BUW96_11600, BUW96_12740, BUW96_16745.
D-Glucose 1-phosphate <=> D-Glucose 6-phosphate (R08639, EC 5.4.2.2). Catalysed by phosphomannomutase / phosphoglucomutase: BUW96_11605, BUW96_16740.
D-Glucono-1,5-lactone <=> D-Gluconic acid. D-Glucono-1,5-lactone + H2O <=> D-Gluconic acid (R01519, EC 3.1.1.17). Catalysed by gluconolactonase: BUW96_01830, BUW96_16155.
D-Glucose 6-phosphate <=> D-Fructose 6-phosphate (R00771, EC 5.3.1.9). Catalysed by glucose-6-phosphate isomerase: BUW96_11600, BUW96_12740, BUW96_16745.
1D-myo-Inositol 3-phosphate <=> myo-Inositol. 1D-myo-Inositol 3-phosphate + H2O <=> myo-Inositol + Orthophosphate (R01187, EC 3.1.3.25). Catalysed by myo-inositol-1(or 4)-monophosphatase: BUW96_11985, BUW96_21520.
Starch <=> D-Glucose 1-phosphate. Starch + Orthophosphate <=> Amylose + D-Glucose 1-phosphate (R02111, EC 2.4.1.1). Catalysed by 4-alpha-glucanotransferase: BUW96_06120.
Starch <=> Maltose + Dextrin. Starch <=> Dextrin + Maltose (R02112, EC 3.2.1.1). Catalysed by maltose alpha-D-glucosyltransferase / alpha-amylase: BUW96_06100.
Maltodextrin <=> Maltose. Maltodextrin + H2O <=> Maltose (R11262, EC 3.2.1.1). Catalysed by maltose alpha-D-glucosyltransferase / alpha-amylase: BUW96_06100.
L-Homoserine <=> O-Succinyl-L-homoserine. Succinyl-CoA + L-Homoserine <=> CoA + O-Succinyl-L-homoserine (R01777, EC 2.3.1.46). Catalysed by homoserine O-acetyltransferase/O-succinyltransferase: BUW96_28040.
Succinate <=> Succinyl-CoA. ATP + Succinate + CoA <=> ADP + Orthophosphate + Succinyl-CoA (R00405, EC 6.2.1.5). Catalysed by succinyl-CoA synthetase alpha subunit: BUW96_00095; succinyl-CoA synthetase beta subunit: BUW96_00090.
Succinate <=> Fumarate. Quinone + Succinate <=> Hydroquinone + Fumarate (R02164, EC 1.3.5.1). Catalysed by succinate dehydrogenase flavoprotein subunit: BUW96_18255; succinate dehydrogenase iron-sulfur subunit: sdhB (BUW96_18250); succinate dehydrogenase cytochrome b subunit: BUW96_18265; succinate dehydrogenase membrane anchor subunit: BUW96_18260; succinate dehydrogenase flavoprotein subunit: BUW96_20500; succinate dehydrogenase iron-sulfur subunit: BUW96_20515; succinate dehydrogenase subunit C: BUW96_20510; succinate dehydrogenase subunit D: BUW96_20505.
Succinate <=> Succinyl-CoA. Succinyl-CoA + Acetate <=> Acetyl-CoA + Succinate (R10343, EC 2.8.3.18). Catalysed by succinyl-CoA:acetate CoA-transferase: BUW96_13180.
L-Threonine <=> Glycine. L-Threonine <=> Glycine + Acetaldehyde (R00751, EC 4.1.2.48). Catalysed by threonine aldolase: BUW96_18495, BUW96_25920.
L-Threonine <=> 2-Oxobutanoate. L-Threonine <=> 2-Oxobutanoate + Ammonia (R00996, EC 4.3.1.19). Catalysed by threonine dehydratase: BUW96_05470, BUW96_20030, BUW96_23890; L-serine/L-threonine ammonia-lyase: BUW96_22125.
beta-Citronellol <=> (R)-(+)-Citronellal. beta-Citronellol + NAD+ <=> (R)-(+)-Citronellal + NADH + H+ (R10125, EC 1.1.1.-). Catalysed by citronellol/citronellal dehydrogenase: BUW96_02325.
Penicillin <=> 6-Aminopenicillanate. Penicillin + H2O <=> Carboxylate + 6-Aminopenicillanate (R02170, EC 3.5.1.11). Catalysed by penicillin G amidase: BUW96_02985.
Fe-coproporphyrin III <=> Coproporphyrin III. Fe-coproporphyrin III + 2 H+ <=> Coproporphyrin III + Fe2+ (R11329, EC 4.99.1.9). Catalysed by protoporphyrin/coproporphyrin ferrochelatase: BUW96_20400.
Aminofructose 6-phosphate <=> Iminoerythrose 4-phosphate. Aminofructose 6-phosphate + D-Ribose 5-phosphate <=> Iminoerythrose 4-phosphate + Sedoheptulose 7-phosphate (R06590, EC 2.2.1.1). Catalysed by transketolase: BUW96_13275, BUW96_13280, BUW96_14375.
AMP <=> ADP. ATP + AMP <=> 2 ADP (R00127, EC 2.7.4.3). Catalysed by adenylate kinase: BUW96_09985.
IMP <=> 1-(5'-Phosphoribosyl)-5-formamido-4-imidazolecarboxamide. IMP + H2O <=> 1-(5'-Phosphoribosyl)-5-formamido-4-imidazolecarboxamide (R01127, EC 3.5.4.10). Catalysed by phosphoribosylaminoimidazolecarboxamide formyltransferase / IMP cyclohydrolase: BUW96_20760.
IMP <=> Xanthosine 5'-phosphate. IMP + NAD+ + H2O <=> Xanthosine 5'-phosphate + NADH + H+ (R01130, EC 1.1.1.205). Catalysed by IMP dehydrogenase: BUW96_08430.
Xanthosine 5'-phosphate <=> Xanthosine. Xanthosine 5'-phosphate + H2O <=> Xanthosine + Orthophosphate (R02719, EC 3.1.3.5). Catalysed by 5'-nucleotidase: BUW96_28435; 5'/3'-nucleotidase: BUW96_07045; 5'-nucleotidase / UDP-sugar diphosphatase: BUW96_27125.
L-Asparagine <=> L-Aspartate. L-Asparagine + H2O <=> L-Aspartate + Ammonia (R00485, EC 3.5.1.1). Catalysed by L-asparaginase: BUW96_25620; L-asparaginase / beta-aspartyl-peptidase: BUW96_18410.
Sulfate <=> Adenylyl sulfate. ATP + Sulfate <=> Diphosphate + Adenylyl sulfate (R00529, EC 2.7.7.4). Catalysed by sulfate adenylyltransferase subunit 1: BUW96_17640; sulfate adenylyltransferase subunit 2: BUW96_17645.
N-Acetylornithine <=> L-Ornithine. N-Acetylornithine + H2O <=> Acetate + L-Ornithine (R00669, EC 3.5.1.16). Catalysed by acetylornithine deacetylase: BUW96_18780, BUW96_19800, BUW96_21400.
(S)-Lactate <=> Pyruvate. (S)-Lactate + NAD+ <=> Pyruvate + NADH + H+ (R00703, EC 1.1.1.27). Catalysed by L-lactate dehydrogenase: BUW96_24070.
Ethanol <=> Acetaldehyde. Ethanol + NAD+ <=> Acetaldehyde + NADH + H+ (R00754, EC 1.1.1.1). Catalysed by S-(hydroxymethyl)glutathione dehydrogenase / alcohol dehydrogenase: BUW96_27130; alcohol dehydrogenase, propanol-preferring: BUW96_06375, BUW96_13915.
5-Phosphoribosylamine <=> 5-Phospho-alpha-D-ribose 1-diphosphate. 5-Phosphoribosylamine + Diphosphate + L-Glutamate <=> L-Glutamine + 5-Phospho-alpha-D-ribose 1-diphosphate + H2O (R01072, EC 2.4.2.14). Catalysed by amidophosphoribosyltransferase: BUW96_04045.
L-Leucine <=> 4-Methyl-2-oxopentanoate. L-Leucine + 2-Oxoglutarate <=> 4-Methyl-2-oxopentanoate + L-Glutamate (R01090, EC 2.6.1.42). Catalysed by branched-chain amino acid aminotransferase: BUW96_18870, BUW96_20680.
Butanoyl-CoA <=> Crotonoyl-CoA. Butanoyl-CoA + NAD+ <=> Crotonoyl-CoA + NADH + H+ (R01171, EC 1.3.1.44). Catalysed by enoyl-[acyl-carrier protein] reductase / trans-2-enoyl-CoA reductase (NAD+): BUW96_06935.
Butanoyl-CoA <=> Crotonoyl-CoA. Butanoyl-CoA + FAD <=> FADH2 + Crotonoyl-CoA (R01175, EC 1.3.8.1, 1.3.8.7). Catalysed by butyryl-CoA dehydrogenase: BUW96_07230; acyl-CoA dehydrogenase: BUW96_04010, BUW96_06740, BUW96_11285, BUW96_13480, BUW96_14865, BUW96_15835, BUW96_19750, BUW96_22910, BUW96_28905.
alpha-D-Glucose <=> beta-D-Glucose (R01602, EC 5.1.3.3). Catalysed by aldose 1-epimerase: BUW96_12145.
Apo-[acyl-carrier protein] <=> Acyl-carrier protein. CoA + Apo-[acyl-carrier protein] <=> Adenosine 3',5'-bisphosphate + Acyl-carrier protein (R01625, EC 2.7.8.7). Catalysed by holo-[acyl-carrier protein] synthase: BUW96_11090; enterobactin synthetase component D / holo-[acyl-carrier protein] synthase: BUW96_05740.
N-Acetylornithine <=> N-Acetyl-L-glutamate 5-semialdehyde. N-Acetylornithine + 2-Oxoglutarate <=> N-Acetyl-L-glutamate 5-semialdehyde + L-Glutamate (R02283, EC 2.6.1.11). Catalysed by acetylornithine/N-succinyldiaminopimelate aminotransferase: BUW96_00575, BUW96_26130.
(S)-3-Hydroxybutanoyl-CoA <=> Crotonoyl-CoA. (S)-3-Hydroxybutanoyl-CoA <=> Crotonoyl-CoA + H2O (R03026, EC 4.2.1.150, 4.2.1.17). Catalysed by enoyl-CoA hydratase: BUW96_27625; short-chain-enoyl-CoA hydratase: BUW96_09850, BUW96_13490, BUW96_15595, BUW96_16265.
(S)-2-Methylbutanoyl-CoA <=> 2-Methylbut-2-enoyl-CoA. (S)-2-Methylbutanoyl-CoA + Acceptor <=> 2-Methylbut-2-enoyl-CoA + Reduced acceptor (R03172, EC 1.3.8.1, 1.3.8.7). Catalysed by butyryl-CoA dehydrogenase: BUW96_07230; acyl-CoA dehydrogenase: BUW96_04010, BUW96_06740, BUW96_11285, BUW96_13480, BUW96_14865, BUW96_15835, BUW96_19750, BUW96_22910, BUW96_28905.
Links (S)-2-Methylbutanoyl-CoA and CoA. (S)-2-Methylbutanoyl-CoA + Enzyme N6-(dihydrolipoyl)lysine <=> CoA + [Dihydrolipoyllysine-residue (2-methylpropanoyl)transferase] S-(2-methylbutanoyl)dihydrolipoyllysine (R03174, EC 2.3.1.168). Catalysed by 2-oxoisovalerate dehydrogenase E2 component (dihydrolipoyl transacylase): BUW96_03250.
5-Phosphoribosylamine <=> 5'-Phosphoribosylglycinamide. ATP + 5-Phosphoribosylamine + Glycine <=> ADP + Orthophosphate + 5'-Phosphoribosylglycinamide (R04144, EC 6.3.4.13). Catalysed by phosphoribosylamine---glycine ligase: BUW96_00915.
5'-Phosphoribosylglycinamide <=> 5'-Phosphoribosyl-N-formylglycinamide. 10-Formyltetrahydrofolate + 5'-Phosphoribosylglycinamide <=> Tetrahydrofolate + 5'-Phosphoribosyl-N-formylglycinamide (R04325, EC 2.1.2.2). Catalysed by phosphoribosylglycinamide formyltransferase 1: BUW96_09655, BUW96_24825.
5'-Phosphoribosyl-N-formylglycinamide <=> 2-(Formamido)-N1-(5'-phosphoribosyl)acetamidine. ATP + 5'-Phosphoribosyl-N-formylglycinamide + L-Glutamine + H2O <=> ADP + Orthophosphate + 2-(Formamido)-N1-(5'-phosphoribosyl)acetamidine + L-Glutamate (R04463, EC 6.3.5.3). Catalysed by phosphoribosylformylglycinamidine synthase: BUW96_08875.
2-(Formamido)-N1-(5'-phosphoribosyl)acetamidine <=> Aminoimidazole ribotide. ATP + 2-(Formamido)-N1-(5'-phosphoribosyl)acetamidine <=> ADP + Orthophosphate + Aminoimidazole ribotide (R04208, EC 6.3.3.1). Catalysed by phosphoribosylformylglycinamidine cyclo-ligase: BUW96_21155.
Aminoimidazole ribotide <=> 5-Carboxyamino-1-(5-phospho-D-ribosyl)imidazole. ATP + Aminoimidazole ribotide + HCO3- <=> ADP + Orthophosphate + 5-Carboxyamino-1-(5-phospho-D-ribosyl)imidazole (R07404, EC 6.3.4.18). Catalysed by 5-(carboxyamino)imidazole ribonucleotide synthase: BUW96_14095.
5-Carboxyamino-1-(5-phospho-D-ribosyl)imidazole <=> 1-(5-Phospho-D-ribosyl)-5-amino-4-imidazolecarboxylate (R07405, EC 5.4.99.18). Catalysed by 5-(carboxyamino)imidazole ribonucleotide mutase: BUW96_14100.
1-(5-Phospho-D-ribosyl)-5-amino-4-imidazolecarboxylate <=> 1-(5'-Phosphoribosyl)-5-amino-4-(N-succinocarboxamide)-imidazole. ATP + 1-(5-Phospho-D-ribosyl)-5-amino-4-imidazolecarboxylate + L-Aspartate <=> ADP + Orthophosphate + 1-(5'-Phosphoribosyl)-5-amino-4-(N-succinocarboxamide)-imidazole (R04591, EC 6.3.2.6). Catalysed by phosphoribosylaminoimidazole-succinocarboxamide synthase: BUW96_14110.
1-(5'-Phosphoribosyl)-5-amino-4-(N-succinocarboxamide)-imidazole <=> 1-(5'-Phosphoribosyl)-5-amino-4-imidazolecarboxamide. 1-(5'-Phosphoribosyl)-5-amino-4-(N-succinocarboxamide)-imidazole <=> Fumarate + 1-(5'-Phosphoribosyl)-5-amino-4-imidazolecarboxamide (R04559, EC 4.3.2.2). Catalysed by adenylosuccinate lyase: BUW96_00320.
1-(5'-Phosphoribosyl)-5-amino-4-imidazolecarboxamide <=> 1-(5'-Phosphoribosyl)-5-formamido-4-imidazolecarboxamide. 10-Formyltetrahydrofolate + 1-(5'-Phosphoribosyl)-5-amino-4-imidazolecarboxamide <=> Tetrahydrofolate + 1-(5'-Phosphoribosyl)-5-formamido-4-imidazolecarboxamide (R04560, EC 2.1.2.3). Catalysed by phosphoribosylaminoimidazolecarboxamide formyltransferase / IMP cyclohydrolase: BUW96_20760.
5'-Phosphoribosylglycinamide <=> 5'-Phosphoribosyl-N-formylglycinamide. Formate + ATP + 5'-Phosphoribosylglycinamide <=> ADP + Orthophosphate + 5'-Phosphoribosyl-N-formylglycinamide (R06974, EC 6.3.1.21). Catalysed by phosphoribosylglycinamide formyltransferase 2: BUW96_23945.
(2S,3S)-3-Hydroxy-2-methylbutanoyl-CoA <=> 2-Methylbut-2-enoyl-CoA. (2S,3S)-3-Hydroxy-2-methylbutanoyl-CoA <=> 2-Methylbut-2-enoyl-CoA + H2O (R04204, EC 4.2.1.17). Catalysed by enoyl-CoA hydratase: BUW96_27625.
2-Octaprenyl-6-methoxy-1,4-benzoquinone <=> 2-Octaprenyl-3-methyl-6-methoxy-1,4-benzoquinone. 2-Octaprenyl-6-methoxy-1,4-benzoquinone + S-Adenosyl-L-methionine <=> 2-Octaprenyl-3-methyl-6-methoxy-1,4-benzoquinone + S-Adenosyl-L-homocysteine (R04990). Catalysed by demethylmenaquinone methyltransferase / 2-methoxy-6-polyprenyl-1,4-benzoquinol methylase: BUW96_28125.
2-Octaprenyl-3-methyl-5-hydroxy-6-methoxy-1,4-benzoquinone <=> Ubiquinone-8. 2-Octaprenyl-3-methyl-5-hydroxy-6-methoxy-1,4-benzoquinone + S-Adenosyl-L-methionine <=> Ubiquinone-8 + S-Adenosyl-L-homocysteine (R05614, EC 2.1.1.64). Catalysed by 2-polyprenyl-6-hydroxyphenyl methylase / 3-demethylubiquinone-9 3-methyltransferase: BUW96_17835.
Lathosterol <=> 7-Dehydrocholesterol. Lathosterol + 2 Ferrocytochrome b5 + Oxygen + 2 H+ <=> 7-Dehydrocholesterol + 2 Ferricytochrome b5 + 2 H2O (R07215, EC 1.14.19.20). Catalysed by Delta7-sterol 5-desaturase: BUW96_24905.
Ethanol <=> Acetaldehyde. Ethanol + Ubiquinone <=> Acetaldehyde + Ubiquinol (R09479, EC 1.1.5.5). Catalysed by alcohol dehydrogenase (quinone), cytochrome c subunit: BUW96_08190.
UDP-glucose <=> D-Glucose 1-phosphate. UTP + D-Glucose 1-phosphate <=> Diphosphate + UDP-glucose (R00289, EC 2.7.7.9). Catalysed by UTP--glucose-1-phosphate uridylyltransferase: BUW96_12735, BUW96_20705.
(S)-3-Methyl-2-oxopentanoic acid + Enzyme N6-(lipoyl)lysine <=> [Dihydrolipoyllysine-residue (2-methylpropanoyl)transferase] S-(2-methylbutanoyl)dihydrolipoyllysine + CO2 (R04225, EC 1.2.4.4). Catalysed by 2-oxoisovalerate dehydrogenase E1 component subunit alpha: BUW96_03240; 2-oxoisovalerate dehydrogenase E1 component subunit beta: BUW96_03245; 2-oxoisovalerate dehydrogenase E1 component: BUW96_19390, BUW96_28380.
Prephytoene diphosphate <=> all-trans-Phytoene + Diphosphate (R07270, EC 2.5.1.32). Catalysed by 15-cis-phytoene synthase: BUW96_10155.
Episterol + 2 Ferrocytochrome b5 + Oxygen + 2 H+ <=> 5,7,24(28)-Ergostatrienol + 2 Ferricytochrome b5 + 2 H2O (R07505). Catalysed by Delta7-sterol 5-desaturase: BUW96_24905.
Enzyme N6-(dihydrolipoyl)lysine + NAD+ <=> Enzyme N6-(lipoyl)lysine + NADH + H+ (R07618, EC 1.8.1.4). Catalysed by dihydrolipoyl dehydrogenase: BUW96_03255, BUW96_03685, BUW96_06995, BUW96_13445, BUW96_18175, BUW96_28365.

[Other genes on the map]
BUW96_18685: phosphate acyltransferase [K03621; EC 2.3.1.274]
BUW96_03575: hydratase [K12251; EC 3.5.1.53]
BUW96_18480: peptidase C45 [K19200]
BUW96_19260: acyl-CoA--6-aminopenicillanic acid acyltransferase [K19200]
BUW96_04955: SCP2 domain-containing protein [K24843]

The pathway described above: Biosynthesis of secondary metabolites - Achromobacter insolitus
KEGG pathway ais01110

[Modules complete in this genome]
Shikimate pathway, phosphoenolpyruvate + erythrose-4P => chorismate (M00022)
Phenylalanine biosynthesis, chorismate => phenylpyruvate => phenylalanine (M00024)
Histidine biosynthesis, PRPP => histidine (M00026)
Glyoxylate cycle (M00012)
Pantothenate biosynthesis, valine/L-aspartate => pantothenate (M00119)
Threonine biosynthesis, aspartate => homoserine => threonine (M00018)
Heme biosynthesis, plants and bacteria, glutamate => heme (M00121)
Leucine biosynthesis, 2-oxoisovalerate => 2-oxoisocaproate (M00432)
dTDP-L-Rha biosynthesis, Glc-1P => dTDP-L-Rha (M00793)
